Results_151012_ethanol_0.25_iMM904_NADcorrected_1127_FTHFLm_g_m_n_c (tlawrence3/Tasmanian-Devil): Glycine, serine and threonine metabolism
Organism: Saccharomyces cerevisiae S288C
3 reactions and 5 genes.
The model file names no subsystems; reactions are grouped by the subsystem or pathway that their identifiers have in BiGG, VMH, KEGG or MetaCyc, so a group may be only a fragment of its pathway.

1. Glycine hydroxymethyltransferase  reversible  mitochondrial, EC 2.1.2.1
   L_Serine + 5 6 7 8 Tetrahydrofolate <-> Glycine + 5 10 Methylenetetrahydrofolate  (mitochondrion)
   Genes: SHM1 [YBR263W]

2. Glycine cleavage complex  lipoamide   mitochondrial, EC 1.4.4.2
   Glycine + Lipoamide <-> S_aminomethyldihydrolipoamide + CO2  (mitochondrion)
   Genes: GCV1 [YDR019C] and GCV2 [YMR189W] and GCV3 [YAL044C] and LPD1 [YFL018C]

3. Glycine cleavage system  lipoamide  irreversible  mitochondrial, EC 2.1.2.10
   S_aminomethyldihydrolipoamide + 5 6 7 8 Tetrahydrofolate -> Dihydrolipoamide + 5 10 Methylenetetrahydrofolate  (mitochondrion)
   Genes: GCV1 [YDR019C] and GCV2 [YMR189W] and GCV3 [YAL044C] and LPD1 [YFL018C]